One subsystem of Mergem of Model Exported from COBRA Toolbox translated to bigg (mergem v1.1.0) (felipeg210303/Bacillus_GEMs_Paper), a genome-scale metabolic model of Bacillus subtilis subsp. subtilis str. 168: 44 reactions.
The model file names no subsystems; reactions are grouped by the subsystem or pathway that their identifiers have in BiGG, VMH, KEGG or MetaCyc, so a group may be only a fragment of its pathway.

- H [extracellular space] + L_Serine [extracellular space] → H [cytoplasm] + L_Serine [cytoplasm]. L serine transport in via proton symport, no gene assigned.
Boundary reactions, extracellular space, leaves the system: 2 Dehydro 3 deoxy D gluconate; 4_Aminobutanoate; L_Cysteate; L_Arabinitol; N_Acetylneuraminate; Adenine; AMP; ARSENOBETAINE; Cob II alamin; Cadmium; Cys_Gly; Choline_sulfate; Chorismate; CMP; chromate_CrO4; crotonobetaine; L_Cysteine; Cytidine; Deoxycytidine; dTMP; Folate; gamma_butyrobetaine; D_Glucarate; D_Glutamate; Guanosine; Hydrogen_peroxide; hexanesulfonate; Mercury charged 2; Hypoxanthine; D Mannose 6 phosphate; D_Methionine; MOPS; Methanesulfonate; R Pantothenate; Diphosphate; L_Tryptophan; L_Tyrosine; Urea.
Boundary reactions, cytoplasm, leaves the system: Diacetyl; Galactitol; Oxidized_glutathione; Methanol; Salicin.

Subsystem: Exchange/demand reaction